Path2Models BMID000000141833: Pyruvate metabolism
Organism: Porphyromonas gingivalis (strain ATCC 33277 / DSM 20709 / JCM 12257)
31 reactions and 34 genes.
The model assigns no subsystems; reactions are grouped by the KEGG pathway of their KEGG reaction, so a group may be only a fragment of its pathway. Arrows are two-way because the pipeline did not curate directions.

1. acetyl-CoA:phosphate acetyltransferase (MNXR4502_i), EC 2.3.1.8
   CoA + acetyl phosphate(2-) <=> acetyl-CoA(4-) + phosphate  (intracellular)
   Genes: pta [PGN_1179] or MetaCyc_GC9J_1213_MONOMER
   KEGG R00230

2. acetaldehyde:NAD+ oxidoreductase (CoA-acetylating) (MNXR353_i), EC 1.2.1.10
   H(+) + NADH(2-) + acetyl-CoA(4-) <=> CoA + acetaldehyde + NAD(+)  (intracellular)
   Genes: PGN_RS03450 [PGN_0723] or MetaCyc_GC9J_747_MONOMER
   KEGG R00228

3. enzyme N6-(dihydrolipoyl)lysine:NAD+ oxidoreductase (MNXR60456_i), EC 1.8.1.4
   H(+) + NADH(2-) + Enzyme N6-(lipoyl)lysine <=> dihydrolipoylprotein + NAD(+)  (intracellular)
   Genes: lpdA [PGN_0826] or PGN_RS07300 [PGN_1529] or PGN_RS07305 [PGN_1530] or PGN_RS08325 [PGN_1752] or PGN_RS08330 [PGN_1753] or PGN_RS08340 [PGN_1755] or PGN_RS08345 [PGN_1756]
   KEGG R07618

4. acetyl-CoA:enzyme N6-(dihydrolipoyl)lysine S-acetyltransferase (MNXR15075_i), EC 2.3.1.12
   dihydrolipoylprotein + acetyl-CoA(4-) <=> CoA + [Dihydrolipoyllysine-residue acetyltransferase] S-acetyldihydrolipoyllysine  (intracellular)
   Genes: lpdA [PGN_0826]
   KEGG R02569

5. R03270 (MNXR59470_i), EC 1.2.4.1
   H(+) + [Dihydrolipoyllysine-residue acetyltransferase] S-acetyldihydrolipoyllysine + Thiamine diphosphate <=> 2-Hydroxyethyl-ThPP + Enzyme N6-(lipoyl)lysine  (intracellular)
   Genes: lpdA [PGN_0826]
   KEGG R03270

6. pyruvate:thiamin diphosphate acetaldehydetransferase (decarboxylating) (MNXR59103_i), EC 1.2.4.1, 2.2.1.6, 4.1.1.1
   H(+) + H(+) + pyruvate + Thiamine diphosphate <=> CO(2) + 2-Hydroxyethyl-ThPP  (intracellular)
   Genes: lpdA [PGN_0826]
   KEGG R00014

7. ATP:oxaloacetate carboxy-lyase (transphosphorylating;phosphoenolpyruvate-forming) (MNXR4383_i), EC 4.1.1.49
   CO(2) + ADP + phosphoenolpyruvate <=> ATP + oxaloacetate  (intracellular)
   Genes: pckA [PGN_0434] or MetaCyc_GC9J_449_MONOMER
   KEGG R00341

8. (S)-malate:NAD+ oxidoreductase (MNXR3464_i), EC 1.1.1.299, 1.1.1.37, 1.1.1.38
   H(+) + NADH(2-) + oxaloacetate <=> NAD(+) + (S)-malate  (intracellular)
   Genes: PGN_RS08915 [PGN_1880]
   KEGG R00342

9. (S)-malate hydro-lyase (fumarate-forming) (MNXR2338_i), EC 4.2.1.2
   H2O + fumarate(2-) <=> (S)-malate  (intracellular)
   Genes: PGN_RS04265 [PGN_0893] or MetaCyc_GC9J_922_MONOMER
   KEGG R01082

10. (S)-Malate:NADP+ oxidoreductase(oxaloacetate-decarboxylating) (MNXR3471_i), EC 1.1.1.38, 1.1.1.39, 1.1.1.40, 4.1.1.3
   CO(2) + pyruvate + NADPH <=> NADP(+) + (S)-malate  (intracellular)
   Genes: PGN_RS08015 [PGN_1685] or MetaCyc_GC9J_1738_MONOMER or MetaCyc_GC9J_1934_MONOMER
   KEGG R00216

11. (S)-malate:NAD+ oxidoreductase (decarboxylating) (MNXR3470_i), EC 1.1.1.38, 1.1.1.39, 1.1.1.40, 4.1.1.3
   NAD(+) + (S)-malate <=> NADH(2-) + CO(2) + pyruvate  (intracellular)
   Genes: PGN_RS08015 [PGN_1685] or MetaCyc_GC9J_1738_MONOMER or MetaCyc_GC9J_1934_MONOMER
   KEGG R00214

12. oxaloacetate carboxy-lyase (pyruvate-forming) (MNXR3932_i), EC 1.1.1.38, 1.1.1.40, 4.1.1.-, 4.1.1.3
   H(+) + oxaloacetate <=> CO(2) + pyruvate  (intracellular)
   Genes: PGN_RS02405 [PGN_0504] or PGN_RS01680 [PGN_0351]
   KEGG R00217, R00219

13. pyruvate:ferredoxin 2-oxidoreductase (CoA-acetylating) (MNXR56605_i), EC 1.2.7.-, 1.2.7.1
   H(+) + CO(2) + reduced ferredoxin + acetyl-CoA(4-) <=> CoA + oxidized ferredoxin + pyruvate  (intracellular)
   Genes: lpdA [PGN_0826] or nifJ [PGN_1418]
   KEGG R01196

14. Pyruvate:carbon-dioxide ligase (ADP-forming) (MNXR4112_i), EC 6.4.1.1
   pyruvate + ATP + bicarbonate <=> H(+) + oxaloacetate + ADP + phosphate  (intracellular)
   Genes: PGN_RS01680 [PGN_0351] or PGN_RS02405 [PGN_0504] or MetaCyc_GC9J_364_MONOMER
   KEGG R00344

15. phosphate:oxaloacetate carboxy-lyase (adding phosphate;phosphoenolpyruvate-forming) (MNXR4381_i), EC 4.1.1.31
   H(+) + oxaloacetate + phosphate <=> CO(2) + H2O + phosphoenolpyruvate  (intracellular)
   Genes: pckA [PGN_0434]
   KEGG R00345

16. GTP:oxaloacetate carboxy-lyase (adding GTP;phosphoenolpyruvate-forming) (MNXR55831_i), EC 4.1.1.32
   H(+) + oxaloacetate + GTP <=> CO(2) + GDP(2-) + phosphoenolpyruvate  (intracellular)
   Genes: pckA [PGN_0434] or MetaCyc_GC9J_449_MONOMER
   KEGG R00431

17. ITP:oxaloacetate carboxy-lyase (adding ITP; phosphoenolpyruvate-forming) (MNXR57656_i), EC 4.1.1.32, 4.1.1.49
   H(+) + CO(2) + phosphoenolpyruvate + IDP <=> ITP(3-) + oxaloacetate  (intracellular)
   Genes: pckA [PGN_0434]
   KEGG R00726

18. (S)-malate:NADP+ oxidoreductase (MNXR3468_i), EC 1.1.1.299, 1.1.1.82
   H(+) + oxaloacetate + NADPH <=> NADP(+) + (S)-malate  (intracellular)
   Genes: PGN_RS08915 [PGN_1880] or MetaCyc_GC9J_1934_MONOMER
   KEGG R00343

19. diphosphate:oxaloacetate carboxy-lyase (transphosphorylating;phosphoenolpyruvate-forming) (MNXR6073_i), EC 4.1.1.38
   CO(2) + phosphoenolpyruvate + phosphate <=> diphosphate(3-) + oxaloacetate  (intracellular)
   Genes: MetaCyc_GC9J_449_MONOMER
   KEGG R00346

20. ATP:pyruvate,phosphate phosphotransferase (MNXR4389_i), EC 2.7.9.1
   pyruvate + ATP + phosphate <=> H(+) + diphosphate(3-) + AMP + phosphoenolpyruvate  (intracellular)
   Genes: ppdK [PGN_1338] or MetaCyc_GC9J_1376_MONOMER
   KEGG R00206

21. ATP:pyruvate,water phosphotransferase (MNXR4414_i), EC 2.7.9.2
   H2O + pyruvate + ATP <=> 2 H(+) + AMP + phosphoenolpyruvate + phosphate  (intracellular)
   Genes: MetaCyc_GC9J_1376_MONOMER
   KEGG R00199

22. ATP:pyruvate 2-O-phosphotransferase (MNXR4545_i), EC 2.7.1.40
   pyruvate + ATP <=> H(+) + ADP + phosphoenolpyruvate  (intracellular)
   KEGG R00200

23. diphosphate:acetate phosphotransferase (MNXR8294_i), EC 2.7.2.12
   acetyl phosphate(2-) + phosphate <=> diphosphate(3-) + acetate  (intracellular)
   Genes: PGN_RS05655 [PGN_1178]
   KEGG R00320

24. ATP:acetate phosphotransferase (MNXR390_i), EC 2.7.2.1, 2.7.2.15
   acetyl phosphate(2-) + ADP <=> acetate + ATP  (intracellular)
   Genes: PGN_RS05655 [PGN_1178] or MetaCyc_GC9J_1212_MONOMER
   KEGG R00315

25. Acetate:CoA ligase (ADP-forming) (MNXR9724_i), EC 6.2.1.13
   CoA + acetate + ATP <=> acetyl-CoA(4-) + ADP + phosphate  (intracellular)
   Genes: MetaCyc_GC9J_1151_MONOMER
   KEGG R00229

26. Acetyl-CoA:formate C-acetyltransferase (MNXR4175_i), EC 1.97.1.4, 2.3.1.54
   CoA + pyruvate <=> acetyl-CoA(4-) + formate  (intracellular)
   Genes: lpdA [PGN_0826]
   KEGG R00212

27. (R)-Lactate:NAD+ oxidoreductase (MNXR3212_i), EC 1.1.1.28
   H(+) + NADH(2-) + pyruvate <=> (R)-lactate + NAD(+)  (intracellular)
   Genes: MetaCyc_GC9J_131_MONOMER
   KEGG R00704

28. (R)-S-Lactoylglutathione hydrolase (MNXR2772_i), EC 3.1.2.6
   H(+) + (R)-lactate + glutathione <=> (R)-S-lactoylglutathionate(1-) + H2O  (intracellular)
   KEGG R01736

29. (R)-S-Lactoylglutathione methylglyoxal-lyase (isomerizing) (MNXR3231_i), EC 4.4.1.5
   methylglyoxal + glutathione <=> (R)-S-lactoylglutathionate(1-)  (intracellular)
   Genes: PGN_RS03685 [PGN_0773] or MetaCyc_GC9J_797_MONOMER
   KEGG R02530

30. (S)-Lactate:NAD+ oxidoreductase (MNXR3215_i), EC 1.1.1.27
   H(+) + NADH(2-) + pyruvate <=> (S)-lactate + NAD(+)  (intracellular)
   Genes: MetaCyc_GC9J_1934_MONOMER
   KEGG R00703

31. Succinate:ubiquinone oxidoreductase (MNXR35686_i), EC 1.3.5.1
   succinate(2-) + Ubiquinone <=> Ubiquinol + fumarate(2-)  (intracellular)
   Genes: PGN_RS02365 [PGN_0496] or PGN_RS02370 [PGN_0497] or PGN_RS02375 [PGN_0498]
   KEGG R02164

Genes: lpdA, PGN_RS07300, PGN_RS07305, PGN_RS08325, PGN_RS08330, PGN_RS08340, PGN_RS08345, pckA, MetaCyc_GC9J_449_MONOMER, PGN_RS04265, MetaCyc_GC9J_922_MONOMER, PGN_RS08915, PGN_RS01680, PGN_RS02405, MetaCyc_GC9J_364_MONOMER, PGN_RS03450, MetaCyc_GC9J_747_MONOMER, pta, MetaCyc_GC9J_1213_MONOMER, PGN_RS05655, MetaCyc_GC9J_1212_MONOMER, ppdK, MetaCyc_GC9J_1376_MONOMER, PGN_RS03685, MetaCyc_GC9J_797_MONOMER, PGN_RS08015, MetaCyc_GC9J_1738_MONOMER, MetaCyc_GC9J_1934_MONOMER, nifJ, PGN_RS02365, PGN_RS02370, PGN_RS02375, MetaCyc_GC9J_131_MONOMER, MetaCyc_GC9J_1151_MONOMER